Lactobacillus aviarius strain UMNLAv8 (Tjmoutinho/Lactobacillus): Fructose and mannose metabolism
Organism: Ligilactobacillus aviarius
6 reactions and 6 genes.
The model file names no subsystems; reactions are grouped by the subsystem or pathway that their identifiers have in BiGG, VMH, KEGG or MetaCyc, so a group may be only a fragment of its pathway.

1. ATP:6-deoxy-L-galactose 1-phosphotransferase, EC 2.7.1.52
   ATP + L-Fucose ⇌ ADP + H+ + L-Fucose 1-phosphate  (cytosol)
   Genes: 1606__SBML_DOT9SBML_DOT__peg_._22

2. ATP:D-fructose 1-phosphotransferase, EC 2.7.1.3
   ATP + D-Fructose ⇌ ADP + H+ + D-fructose-1-phosphate  (cytosol)
   Genes: 1606__SBML_DOT9SBML_DOT__peg_._843

3. ATP:D-fructose-1-phosphate 6-phosphotransferase, EC 2.7.1.56
   ATP + D-fructose-1-phosphate ⇌ ADP + H+ + D-fructose-1,6-bisphosphate  (cytosol)
   Genes: 1606__SBML_DOT9SBML_DOT__peg_._22 or 1606__SBML_DOT9SBML_DOT__peg_._1486

4. D-Fructose 1-phosphate D-glyceraldehyde-3-phosphate-lyase, EC 4.1.2.13
   D-fructose-1-phosphate ⇌ Glycerone-phosphate + D-Glyceraldehyde  (cytosol)
   Genes: 1606__SBML_DOT9SBML_DOT__peg_._1451

5. L-Rhamnulose-1-phosphate lactaldehyde-lyase, EC 4.1.2.19
   L-Rhamnulose 1-phosphate ⇌ Glycerone-phosphate + L-Lactaldehyde  (cytosol)
   Genes: 1606__SBML_DOT9SBML_DOT__peg_._1307

6. D-Mannose 6-phosphate 1,6-phosphomutase, EC 5.4.2.8
   D-mannose-6-phosphate ⇌ D-Mannose1-phosphate  (cytosol)
   Genes: 1606__SBML_DOT9SBML_DOT__peg_._1156